Valine, leucine, and isoleucine metabolism in Escherichia coli str. K-12 substr. MG1655
Subsystem of eco_Lim_v2 (matthewmoore1/Limonene-Project), a genome-scale metabolic model of Escherichia coli str. K-12 substr. MG1655. It holds 16 reactions and 15 genes.
The model file names no subsystems; reactions are grouped by the subsystem or pathway that their identifiers have in BiGG, VMH, KEGG or MetaCyc, so a group may be only a fragment of its pathway.

- (R)-2,3-Dihydroxy-3-methylbutanoate -> 3-Methyl-2-oxobutanoate + H2O in the cytoplasm. dihydroxy-acid dehydratase (2,3-dihydroxy-3-methylbutanoate) (EC 4.2.1.9), encoded by ilvD [b3771].
- 3-Methyl-2-oxobutanoate + Acetyl-CoA + H2O -> 3-Carboxy-3-hydroxy-4-methylpentanoate + CoA + H+ in the cytoplasm. 2-isopropylmalate synthase (EC 2.3.3.13), encoded by leuA [b0074].
- 2-Isopropylmaleate + H2O <-> 3-Carboxy-3-hydroxy-4-methylpentanoate in the cytoplasm. 2-isopropylmalate hydratase (EC 4.2.1.33), encoded by leuD [b0071] and leuC [b0072].
- 2-Oxoglutarate + L-Valine <-> 3-Methyl-2-oxobutanoate + L-Glutamate in the cytoplasm. valine transaminase (EC 2.6.1.42, 2.6.1.6), encoded by ilvE [b3770].
- 3-Methyl-2-oxobutanoate + L-Alanine <-> Pyruvate + L-Valine in the cytoplasm. Valine-pyruvate aminotransferase (EC 2.6.1.66), encoded by avtA [b3572].
- 2-Oxobutanoate + H+ + Pyruvate -> (S)-2-Aceto-2-hydroxybutanoate + CO2 in the cytoplasm. 2-aceto-2-hydroxybutanoate synthase (EC 2.2.1.6), encoded by (ilvN [b3670] and ilvB [b3671]) or (ilvI [b0077] and ilvH [b0078]).
- (S)-2-Aceto-2-hydroxybutanoate + H+ + NADPH <-> (R)-2,3-Dihydroxy-3-methylpentanoate + NADP+ in the cytoplasm. ketol-acid reductoisomerase (2-Acetolactate) (EC 1.1.1.86), encoded by ilvC [b3774].
- (R)-2,3-Dihydroxy-3-methylpentanoate -> (S)-3-Methyl-2-oxopentanoate + H2O in the cytoplasm. Dihydroxy-acid dehydratase (2,3-dihydroxy-3-methylpentanoate) (EC 4.2.1.9), encoded by ilvD [b3771].
- 2-Oxoglutarate + L-Isoleucine <-> (S)-3-Methyl-2-oxopentanoate + L-Glutamate in the cytoplasm. isoleucine transaminase (EC 2.6.1.42), encoded by ilvE [b3770].
- 4-Methyl-2-oxopentanoate + L-Glutamate -> 2-Oxoglutarate + L-Leucine in the cytoplasm. leucine transaminase (irreversible) (EC 2.6.1.42, 2.6.1.6, 2.6.1.67), encoded by ilvE [b3770] or tyrB [b4054].
- H+ + 2 Pyruvate -> (S)-2-Acetolactate + CO2 in the cytoplasm. acetolactate synthase (EC 2.2.1.6), encoded by (ilvN [b3670] and ilvB [b3671]) or (ilvI [b0077] and ilvH [b0078]).
- (R)-2,3-Dihydroxy-3-methylbutanoate + NADP+ <-> (S)-2-Acetolactate + H+ + NADPH in the cytoplasm. ketol-acid reductoisomerase (2,3-dihydroxy-3-methylbutanoate) (EC 1.1.1.383, 1.1.1.86), encoded by ilvC [b3774].
- 3-Carboxy-2-hydroxy-4-methylpentanoate + NAD+ -> 3-Carboxy-4-methyl-2-oxopentanoate + H+ + NADH in the cytoplasm. 3-isopropylmalate dehydrogenase (EC 1.1.1.85), encoded by leuB [b0073].
- 3-Carboxy-4-methyl-2-oxopentanoate + H+ -> 4-Methyl-2-oxopentanoate + CO2 in the cytoplasm. 2-Oxo-4-methyl-3-carboxypentanoate decarboxylation (EC 1.1.1.85), spontaneous (no gene).
- 3-Carboxy-2-hydroxy-4-methylpentanoate <-> 2-Isopropylmaleate + H2O in the cytoplasm. 3-isopropylmalate dehydratase (EC 4.2.1.33), encoded by leuD [b0071] and leuC [b0072].
- L-Threonine -> 2-Oxobutanoate + Ammonium in the cytoplasm. L-threonine deaminase (EC 4.3.1.19), encoded by tdcB [b3117] or ilvA [b3772].